Starch and sucrose metabolism in an organism or community that the file does not name
Subsystem of TBepi2754 (celawson87/reverseEcology), a genome-scale metabolic model of an organism or community that the file does not name. It holds 4 reactions and 5 genes.
The model file names no subsystems; reactions are grouped by the subsystem or pathway that their identifiers have in BiGG, VMH, KEGG or MetaCyc, so a group may be only a fragment of its pathway.

- CELB + H2O -> 2 D-Glucose in the cytosol. 1,4-beta-D-Glucan glucohydrolase (EC 3.2.1.21, 3.2.1.74), encoded by TBepi2754_CDS_2188.
- CELB + H2O -> 2 beta-D-Glucose in the cytosol. beta-D-Glucoside glucohydrolase (EC 3.2.1.21), encoded by TBepi2754_CDS_2188.
- ATP + Glucose-1-phosphate <-> ADPglucose + PPi in the cytosol. ATP:alpha-D-glucose-1-phosphate adenyltransferase (EC 2.7.7.27), encoded by TBepi2754_CDS_2132 and unknown gene.
- Maltose + H2O -> 2 D-Glucose in the cytosol. alpha-D-Glucoside glucohydrolase (EC 3.2.1.20), encoded by (TBepi2754_CDS_1546 or TBepi2754_CDS_1789) or TBepi2754_CDS_1719.